A KEGG organism pathway
Organism: Rhodoferax sp. AJA081-3 (Prokaryotes > Bacteria > Betaproteobacteria > Rhodoferax)
Projected from a reference pathway through KEGG orthologs, so not all of it need apply to this organism.

[Reaction sequence 1 (genes listed for only part of it)]
(1) L-Tyrosine <=> 3-(4-Hydroxyphenyl)pyruvate. L-Tyrosine + 2-Oxoglutarate <=> 3-(4-Hydroxyphenyl)pyruvate + L-Glutamate (R00734, EC 2.6.1.57, 2.6.1.9). Catalysed by histidinol-phosphate aminotransferase: HZ993_20915; aromatic-amino-acid transaminase: HZ993_04710, HZ993_22385.
(2) 3-(4-Hydroxyphenyl)pyruvate => Homogentisate. 3-(4-Hydroxyphenyl)pyruvate + Oxygen <=> Homogentisate + CO2 (R02521, EC 1.13.11.27). Catalysed by 4-hydroxyphenylpyruvate dioxygenase: hppD (HZ993_02865).
(3) Homogentisate => 4-Maleylacetoacetate. Reaction R02519. No gene is listed for this step.
(4) 4-Maleylacetoacetate <=> 4-Fumarylacetoacetate (R03181, EC 5.2.1.2). Catalysed by maleylacetoacetate isomerase: maiA (HZ993_02940).
(5) 4-Fumarylacetoacetate => Acetoacetate + Fumarate. Acetoacetate + Fumarate <=> 4-Fumarylacetoacetate + H2O (R01364, EC 3.7.1.2). Catalysed by fumarylacetoacetase: fahA (HZ993_02935).

[Further reactions]
* 2-Hydroxy-5-carboxymethylmuconate semialdehyde <=> 5-Carboxymethyl-2-hydroxymuconate. 2-Hydroxy-5-carboxymethylmuconate semialdehyde + NAD+ + H2O <=> 5-Carboxymethyl-2-hydroxymuconate + NADH + H+ (R04418, EC 1.1.1.312). Catalysed by 2-hydroxy-4-carboxymuconate semialdehyde hemiacetal dehydrogenase: HZ993_17880.
* 5-Carboxymethyl-2-hydroxymuconate <=> 5-Carboxy-2-oxohept-3-enedioate (R04379, EC 5.3.3.10). Catalysed by 5-carboxymethyl-2-hydroxymuconate isomerase: HZ993_10570.
* 3-Fumarylpyruvate => Pyruvate + Fumarate. 3-Fumarylpyruvate + H2O <=> Fumarate + Pyruvate (R01085, EC 3.7.1.20). Catalysed by fumarylpyruvate hydrolase: HZ993_03950.
* 2-Hydroxy-5-carboxymethylmuconate semialdehyde <=> 5-Carboxymethyl-2-hydroxymuconate. 2-Hydroxy-5-carboxymethylmuconate semialdehyde + NADP+ + H2O <=> 5-Carboxymethyl-2-hydroxymuconate + NADPH + H+ (R04419, EC 1.1.1.312). Catalysed by 2-hydroxy-4-carboxymuconate semialdehyde hemiacetal dehydrogenase: HZ993_17880.
* Succinate semialdehyde => Succinate. Succinate semialdehyde + NAD+ + H2O <=> Succinate + NADH + H+ (R00713, EC 1.2.1.16). Catalysed by succinate-semialdehyde dehydrogenase / glutarate-semialdehyde dehydrogenase: HZ993_06010.
* Succinate semialdehyde => Succinate. Succinate semialdehyde + NADP+ + H2O <=> Succinate + NADPH + H+ (R00714, EC 1.2.1.16, 1.2.1.79). Catalysed by succinate-semialdehyde dehydrogenase / glutarate-semialdehyde dehydrogenase: HZ993_06010.
* 3,4-Dihydroxyphenylethyleneglycol <=> 3,4-Dihydroxymandelaldehyde. 3,4-Dihydroxyphenylethyleneglycol + NAD+ <=> 3,4-Dihydroxymandelaldehyde + NADH + H+ (R04880, EC 1.1.1.1). Catalysed by alcohol dehydrogenase: HZ993_00315; S-(hydroxymethyl)glutathione dehydrogenase / alcohol dehydrogenase: HZ993_10080.

[Compounds on the reference map, across all species]
Pyruvate; Succinate; L-Tyrosine; Fumarate; Phenol; Acetoacetate; Succinate semialdehyde; 3,4-Dihydroxy-L-phenylalanine; Tyramine; Hydroquinone; Homogentisate; L-Noradrenaline; 2,5-Dihydroxybenzoate; 4-Hydroxyphenylacetate; L-Adrenaline; 4-Coumarate; Dopaquinone; 4-Maleylacetoacetate; 3,5-Diiodo-L-tyrosine; 4-Fumarylacetoacetate; 3,4-Dihydroxyphenylacetate; 3-(4-Hydroxyphenyl)pyruvate; Maleic acid; L-Dopachrome; Thyroxine; Rosmarinate; Maleylpyruvate; N-Methyltyramine; Triiodothyronine; 3-Fumarylpyruvate; 3-Iodo-L-tyrosine; 2-Oxohept-3-enedioate; 4-Chlorophenylacetate; Dopamine; 4-Hydroxyphenylacetaldehyde; (R)-3-(4-Hydroxyphenyl)lactate; 3,4-Dihydroxyphenylacetaldehyde; 3-(3,4-Dihydroxyphenyl)pyruvate; 5-Carboxy-2-oxohept-3-enedioate; 5,6-Dihydroxyindole-2-carboxylate; 5-Carboxymethyl-2-hydroxymuconate; 3-Amino-3-(4-hydroxyphenyl)propanoate; 2-Hydroxy-5-carboxymethylmuconate semialdehyde; 4-(L-Alanin-3-yl)-2-hydroxy-cis,cis-muconate 6-semialdehyde; 5-(L-Alanin-3-yl)-2-hydroxy-cis,cis-muconate 6-semialdehyde; 4-Hydroxyphenylacetyl-CoA; 2-Hydroxy-3-(4-hydroxyphenyl)propenoate; 3,4-Dihydroxyphenylethyleneglycol; 3,4-Dihydroxymandelaldehyde; 5,6-Dihydroxyindole; Indole-5,6-quinone; 3,4-Dihydroxymandelate; 3-Methoxy-4-hydroxyphenylacetaldehyde; Homovanillate; 3-Methoxy-4-hydroxyphenylglycolaldehyde; 3-Methoxy-4-hydroxymandelate; Gentisate aldehyde; 3-Methoxytyramine; L-Metanephrine; L-Normetanephrine; 3-Hydroxyphenylacetate; 3-Methoxy-4-hydroxyphenylethyleneglycol; 4-Hydroxyphenylacetylglutamic acid; p-Hydroxyphenylacetylglycine; 2-Hydroxyhepta-2,4-dienedioate; 2-Carboxy-2,3-dihydro-5,6-dihydroxyindole; 4-Hydroxyphenylethanol; Salidroside; Stizolobate; Stizolobinate; Hordenine; 2,4-Dihydroxyhept-2-enedioate; 3,4-Dihydroxyphenylpropanoate; Cysteinyldopa; Phaeomelanin; Eumelanin; 5,6-Indolequinone-2-carboxylic acid; (R)-3-(3,4-Dihydroxyphenyl)lactate; Atromentin

Name of this pathway: Tyrosine metabolism - Rhodoferax sp. AJA081-3
KEGG pathway rhoa00350
Class: Metabolism > Amino acid metabolism

[Related pathways]
* Citrate cycle (TCA cycle); Phenylalanine metabolism; Phenylalanine, tyrosine and tryptophan biosynthesis; Pyruvate metabolism; Butanoate metabolism
